Path2Models BMID000000142294: Fatty acid elongation
Organism: Methanolobus psychrophilus R15
1 reaction and 1 gene.
The model assigns no subsystems; reactions are grouped by the KEGG pathway of their KEGG reaction, so a group may be only a fragment of its pathway. Arrows are two-way because the pipeline did not curate directions.

reaction | equation | compartment | EC | gene rule | PMID
MNXR343_i: butanoyl-CoA:acetyl-CoA C-butanoyltransferase | CoA + 3-oxohexanoyl-CoA ⇌ acetyl-CoA(4-) + butanoyl-CoA | intracellular | 2.3.1.155, 2.3.1.16, 2.3.1.9 | Mpsy_1639 | -